Terpenoid backbone biosynthesis in Staphylococcus aureus M1521
Subsystem of AGORA2 Staphylococcus aureus M1521, a genome-scale metabolic model of Staphylococcus aureus M1521, version 2.01. It holds 8 reactions and 5 genes.

reaction | equation | compartment | EC | gene rule | PMID
1-deoxy-D-xylulose 5-phosphate synthase | Glyceraldehyde 3-phosphate + proton + Pyruvate → Carbon dioxide + 1-deoxy-D-xylulose 5-phosphate | cytosol | 4.1.3.37 | - | -
geranylgeranyltranstransferase | 2-trans,6-trans,10-trans-geranylgeranyl diphosphate(3-) + Isopentenyl diphosphate → all-trans-Pentaprenyl diphosphate + Diphosphate | cytosol | 2.5.1.81 | UEE_RS08925 or UEE_RS08935 | -
trans-pentaprenyltranstransferase | Isopentenyl diphosphate + all-trans-Pentaprenyl diphosphate → all-trans-Hexaprenyl diphosphate + Diphosphate | cytosol | 2.5.1.90 | UEE_RS08925 or UEE_RS08935 | -
trans-hexaprenyltranstransferase | all-trans-Hexaprenyl diphosphate + Isopentenyl diphosphate → all-trans-Heptaprenyl diphosphate + Diphosphate | cytosol | 2.5.1.30 | UEE_RS08935 and UEE_RS08925 | -
all-trans-Heptaprenyltransferase | all-trans-Heptaprenyl diphosphate + Isopentenyl diphosphate → all-trans-Octaprenyl diphosphate + Diphosphate | cytosol | 2.5.1.90 | - | -
2-C-methyl-D-erythritol 4-phosphate cytidylyltransferase | 2-C-methyl-D-erythritol 4-phosphate + CTP + proton → 4-(cytidine 5-diphospho)-2-C-methyl-D-erythritol + Diphosphate | cytosol | 2.7.7.60 | UEE_RS16670 or UEE_RS16650 | -
4-(cytidine 5-diphospho)-2-C-methyl-D-erythritol kinase | 4-(cytidine 5-diphospho)-2-C-methyl-D-erythritol + ATP → 2-phospho-4-(cytidine 5-diphospho)-2-C-methyl-D-erythritol + ADP + proton | cytosol | 2.7.1.148 | UEE_RS17730 | -
prenyl transferase | Farnesyl diphosphate + 4 Isopentenyl diphosphate → all-trans-Heptaprenyl diphosphate + 4 Diphosphate | cytosol | 2.5.1.30 | - | -

Genes: UEE_RS17730, UEE_RS08925, UEE_RS08935, UEE_RS16670, UEE_RS16650